698951.3 (emmamglass/Gardnerella_Pangenome): Selenocompound metabolism
Organism: Gardnerella vaginalis 75712
6 reactions and 14 genes.
The model file names no subsystems; reactions are grouped by the subsystem or pathway that their identifiers have in BiGG, VMH, KEGG or MetaCyc, so a group may be only a fragment of its pathway.
The model names genes by KEGG entries, such as gak:X907_0578. These are probably homologs, not this organism's own genes.

1. ATP:selenate adenylyltransferase (rxn23129_c), EC 2.7.7.4
   Selenate + ATP <=> PPi + Adenylylselenate  (cytosol)
   Genes: gak:X907_0578 or rpe:RPE_1761 or azt:TSH58p_03810 or abq:ABAZ39_06030

2. Hydrogen selenide:NADP+ oxidoreductase (rxn32752_c), EC 1.8.1.-, 1.8.1.9
   Selenite + 3 NADPH + 4 H+ <=> 3 H2O + 3 NADP + Selenide  (cytosol)
   Genes: tsm:ASU32_13775 or tvo:TVG1183005 or gvg:HMPREF0421_20118 or cmr:Cycma_1744

3. CHLREDRAFT_179884 aminotransferase-like protein [SP:A8JGE3_CHLRE] (rxn34306_c), EC 4.4.1.16
   Selenocysteine + AH2 <=> L-Alanine + Selenide + A  (cytosol)
   Genes: rvi:RVIR1_05940 or cuj:CUL131002_1183c or gvh:HMPREF9231_1026

4. methaneselenol:NADP+ oxidoreductase (rxn16213_c), EC 1.8.1.9
   Methylselenic acid + 2 NADPH + 3 H+ <=> Methaneselenol + 2 H2O + 2 NADP  (cytosol)
   Genes: tsm:ASU32_13775 or tvo:TVG1183005 or gvg:HMPREF0421_20118 or cmr:Cycma_1744

5. 5-methyltetrahydropteroyltri-L-glutamate:L-selenohomocysteine Se-methyltransferase (rxn16206_c), EC 2.1.1.13, 2.1.1.14
   5-Methyltetrahydropteroyltri-L-glutamate + Selenohomocysteine <=> Tetrahydropteroyltri-L-glutamate + Selenomethionine  (cytosol)
   Genes: gvh:HMPREF9231_0819 or daa:AKL17_2636

6. Selenomethionine:tRNAMet ligase (AMP-forming) (rxn06781_c), EC 6.1.1.10
   Selenomethionine + ATP + 2 H+ + tRNA(Met) <=> Selenomethionyl-tRNA(Met) + PPi + AMP  (cytosol)
   Genes: gvg:HMPREF0421_20283